One subsystem of EMBL GEMs Micromonospora aurantiaca ATCC 27029, a genome-scale metabolic model of Micromonospora aurantiaca ATCC 27029: 99 reactions and 59 genes.
The model file names no subsystems; reactions are grouped by the subsystem or pathway that their identifiers have in BiGG, VMH, KEGG or MetaCyc, so a group may be only a fragment of its pathway.

- Acetoacetyl-ACP + H+ + NADPH <=> (3R)-3-Hydroxyacyl-[acyl-carrier protein] + NADP+ in the cytosol. 3-oxoacyl-[acyl-carrier-protein] reductase (n-C4:0) (EC 1.1.1.100), encoded by WP_013283386.1 or WP_013286396.1 or WP_013288301.1 or WP_013288322.1.
- (3R)-3-Hydroxyacyl-[acyl-carrier protein] => But-2-enoyl-[acyl-carrier protein] + H2O in the cytosol. 3-hydroxyacyl-[acyl-carrier-protein] dehydratase (n-C4:0) (EC 4.2.1.58), no gene assigned.
- But-2-enoyl-[acyl-carrier protein] + H+ + NADPH => Butyryl-ACP (n-C4:0ACP) + NADP+ in the cytosol. Enoyl-[acyl-carrier-protein] reductase (NADPH) (n-C4:0) (EC 2.3.1.86), no gene assigned.
- Butyryl-ACP (n-C4:0ACP) + H+ + Malonyl-[acyl-carrier protein] => 3-Oxohexanoyl-[acyl-carrier protein] + Acyl carrier protein + CO2 in the cytosol. 3-oxoacyl-[acyl-carrier-protein] synthase (n-C6:0) (EC 2.3.1.86), encoded by WP_013285810.1 or WP_013286637.1 or WP_013286647.1 or WP_013286875.1 or WP_013287166.1 or WP_013287839.1.
- 3-Oxohexanoyl-[acyl-carrier protein] + H+ + NADPH <=> (R)-3-Hydroxyhexanoyl-[acyl-carrier protein] + NADP+ in the cytosol. 3-oxoacyl-[acyl-carrier-protein] reductase (n-C6:0) (EC 2.3.1.86), encoded by WP_013283386.1 or WP_013286396.1 or WP_013288301.1 or WP_013288322.1.
- (R)-3-Hydroxyhexanoyl-[acyl-carrier protein] => H2O + Trans-Hex-2-enoyl-[acyl-carrier protein] in the cytosol. 3-hydroxyacyl-[acyl-carrier-protein] dehydratase (n-C6:0) (EC 4.2.1.59), no gene assigned.
- H+ + NADPH + Trans-Hex-2-enoyl-[acyl-carrier protein] => Hexanoyl-ACP (n-C6:0ACP) + NADP+ in the cytosol. Enoyl-[acyl-carrier-protein] reductase (NADPH) (n-C6:0) (EC 2.3.1.86), no gene assigned.
- H+ + Hexanoyl-ACP (n-C6:0ACP) + Malonyl-[acyl-carrier protein] => 3-Oxooctanoyl-[acyl-carrier protein] + Acyl carrier protein + CO2 in the cytosol. 3-oxoacyl-[acyl-carrier-protein] synthase (n-C8:0) (EC 2.3.1.86), encoded by WP_013285810.1 or WP_013286637.1 or WP_013286647.1 or WP_013286875.1 or WP_013287166.1 or WP_013287839.1.
- 3-Oxooctanoyl-[acyl-carrier protein] + H+ + NADPH <=> (R)-3-Hydroxyoctanoyl-[acyl-carrier protein] + NADP+ in the cytosol. 3-oxoacyl-[acyl-carrier-protein] reductase (n-C8:0) (EC 2.3.1.86), encoded by WP_013283386.1 or WP_013286396.1 or WP_013288301.1 or WP_013288322.1.
- Acyl carrier protein + ATP + Tetradecanoate (n-C14:0) => AMP + Myristoyl-ACP (n-C14:0ACP) + Diphosphate in the cytosol. Acyl-[acyl-carrier-protein] synthetase (n-C14:0) (EC 6.2.1.20), no gene assigned.
- H+ + Malonyl-[acyl-carrier protein] + Myristoyl-ACP (n-C14:0ACP) => 3-Oxohexadecanoyl-[acyl-carrier protein] + Acyl carrier protein + CO2 in the cytosol. 3-oxoacyl-[acyl-carrier-protein] synthase (n-C16:0) (EC 2.3.1.86), encoded by WP_013285810.1 or WP_013286637.1 or WP_013286647.1 or WP_013286875.1 or WP_013287166.1 or WP_013287839.1.
- 3-Oxohexadecanoyl-[acyl-carrier protein] + H+ + NADPH <=> R-3-hydroxypalmitoyl-[acyl-carrier protein] + NADP+ in the cytosol. 3-oxoacyl-[acyl-carrier-protein] reductase (n-C16:0) (EC 2.3.1.86), encoded by WP_013283386.1 or WP_013286396.1 or WP_013288301.1 or WP_013288322.1.
- R-3-hydroxypalmitoyl-[acyl-carrier protein] => H2O + Trans-Hexadec-2-enoyl-[acyl-carrier protein] in the cytosol. 3-hydroxyacyl-[acyl-carrier-protein] dehydratase (n-C16:0) (EC 4.2.1.59), no gene assigned.
- H+ + NADPH + Trans-Hexadec-2-enoyl-[acyl-carrier protein] => NADP+ + Palmitoyl-ACP (n-C16:0ACP) in the cytosol. Enoyl-[acyl-carrier-protein] reductase (NADPH) (n-C16:0) (EC 1.3.1.10), no gene assigned.
- H+ + Malonyl-[acyl-carrier protein] + Palmitoyl-ACP (n-C16:0ACP) => 3-Oxooctadecanoyl-[acyl-carrier protein] + Acyl carrier protein + CO2 in the cytosol. 3-oxoacyl-[acyl-carrier-protein] synthase (n-C18:0) (EC 2.3.1.41), encoded by WP_013285810.1 or WP_013286637.1 or WP_013286647.1 or WP_013286875.1 or WP_013287166.1.
- 3-Oxooctadecanoyl-[acyl-carrier protein] + H+ + NADPH <=> (R)-3-Hydroxyoctadecanoyl-[acyl-carrier protein] + NADP+ in the cytosol. 3-oxoacyl-[acyl-carrier-protein] reductase (n-C18:0) (EC 1.1.1.100), encoded by WP_013283386.1 or WP_013286396.1 or WP_013288301.1 or WP_013288322.1.
- (R)-3-Hydroxyoctadecanoyl-[acyl-carrier protein] => H2O + Trans-octadec-2-enoyl-[acyl-carrier protein] in the cytosol. 3-hydroxyacyl-[acyl-carrier-protein] dehydratase (n-C18:0) (EC 4.2.1.61), no gene assigned.
- H+ + NADPH + Trans-octadec-2-enoyl-[acyl-carrier protein] => NADP+ + Octadecanoyl-ACP (n-C18:0ACP) in the cytosol. Enoyl-[acyl-carrier-protein] reductase (NADPH) (n-C18:0) (EC 1.3.1.10), no gene assigned.
- Acyl carrier protein + ATP + Tetradecenoate (n-C14:1) => AMP + Diphosphate + Cis-tetradec-7-enoyl-[acyl-carrier protein] (n-C14:1) in the cytosol. Acyl-[acyl-carrier-protein] synthetase  (n-C14:1) (EC 6.2.1.20), no gene assigned.
- H+ + Malonyl-[acyl-carrier protein] + Cis-tetradec-7-enoyl-[acyl-carrier protein] (n-C14:1) => 3-oxo-cis-palm-9-eoyl-[acyl-carrier protein] + Acyl carrier protein + CO2 in the cytosol. 3-oxoacyl-[acyl-carrier-protein] synthase (n-C16:1) (EC 2.3.1.41), encoded by WP_013285810.1 or WP_013286637.1 or WP_013286647.1 or WP_013287166.1.
- 3-oxo-cis-palm-9-eoyl-[acyl-carrier protein] + H+ + NADPH => (R)-3-hydroxy-cis-palm-9-eoyl-[acyl-carrier protein] + NADP+ in the cytosol. 3-oxoacyl-[acyl-carrier-protein] reductase (n-C16:1) (EC 1.1.1.100), encoded by WP_013283386.1 or WP_013286396.1 or WP_013288301.1 or WP_013288322.1.
- (R)-3-hydroxy-cis-palm-9-eoyl-[acyl-carrier protein] => H2O + Trans-3-cis-9-palmitoleoyl-[acyl-carrier protein] in the cytosol. 3-hydroxyacyl-[acyl-carrier-protein] dehydratase (n-C16:1) (EC 4.2.1.61), no gene assigned.
- H+ + NADH + Trans-3-cis-9-palmitoleoyl-[acyl-carrier protein] => Cis-hexadec-9-enoyl-[acyl-carrier protein] (n-C16:1) + NAD+ in the cytosol. Enoyl-[acyl-carrier-protein] reductase (NADH) (n-C16:1) (EC 1.3.1.9), no gene assigned.
- H+ + Cis-hexadec-9-enoyl-[acyl-carrier protein] (n-C16:1) + Malonyl-[acyl-carrier protein] => 3-oxo-cis-vacc-11-enoyl-[acyl-carrier protein] + Acyl carrier protein + CO2 in the cytosol. 3-oxoacyl-[acyl-carrier-protein] synthase (n-C18:1) (EC 2.3.1.179), encoded by WP_013285810.1 or WP_013286637.1 or WP_013286647.1 or WP_013286875.1 or WP_013287166.1.
- 3-oxo-cis-vacc-11-enoyl-[acyl-carrier protein] + H+ + NADPH => (R)-3-hydroxy-cis-vacc-11-enoyl-[acyl-carrier protein] + NADP+ in the cytosol. 3-oxoacyl-[acyl-carrier-protein] reductase (n-C18:1) (EC 1.1.1.100), encoded by WP_013283386.1 or WP_013286396.1 or WP_013288301.1 or WP_013288322.1.
- (R)-3-hydroxy-cis-vacc-11-enoyl-[acyl-carrier protein] => H2O + Trans-3-cis-11-vacceoyl-[acyl-carrier protein] in the cytosol. 3-hydroxyacyl-[acyl-carrier-protein] dehydratase (n-C18:1) (EC 4.2.1.61), no gene assigned.
- H+ + NADPH + Trans-3-cis-11-vacceoyl-[acyl-carrier protein] => NADP+ + Cis-octadec-11-enoyl-[acyl-carrier protein] (n-C18:1) in the cytosol. Enoyl-[acyl-carrier-protein] reductase (NADPH) (n-C18:1) (EC 1.3.1.10), no gene assigned.
- Acyl carrier protein + ATP + Hexadecanoate (n-C16:0) => AMP + Palmitoyl-ACP (n-C16:0ACP) + Diphosphate in the cytosol. Acyl-[acyl-carrier-protein] synthetase  (n-C16:0) (EC 6.2.1.20), no gene assigned.
- Acyl carrier protein + ATP + Octadecenoate (n-C18:1) => AMP + Cis-octadec-11-enoyl-[acyl-carrier protein] (n-C18:1) + Diphosphate in the cytosol. Acyl-[acyl-carrier-protein] synthetase  (n-C18:1), no gene assigned.
- Acyl carrier protein + ATP + Octadecanoate (n-C18:0) => AMP + Octadecanoyl-ACP (n-C18:0ACP) + Diphosphate in the cytosol. Acyl-[acyl-carrier-protein] synthetase  (n-C18:0) (EC 6.2.1.20), no gene assigned.
- Acyl carrier protein + ATP + Dodecanoate (n-C12:0) => AMP + Dodecanoyl-ACP (n-C12:0ACP) + Diphosphate in the cytosol. Acyl-[acyl-carrier-protein] synthetase  (n-C12:0) (EC 6.2.1.), no gene assigned.
- Dodecanoyl-ACP (n-C12:0ACP) + H+ + Malonyl-[acyl-carrier protein] => 3-Oxotetradecanoyl-[acyl-carrier protein] + Acyl carrier protein + CO2 in the cytosol. 3-oxoacyl-[acyl-carrier-protein] synthase (n-C14:0) (EC 2.3.1.86), encoded by WP_013285810.1 or WP_013286637.1 or WP_013286647.1 or WP_013286875.1 or WP_013287166.1 or WP_013287839.1.
- 3-Oxotetradecanoyl-[acyl-carrier protein] + H+ + NADPH <=> (R)-3-Hydroxytetradecanoyl-[acyl-carrier protein] + NADP+ in the cytosol. 3-oxoacyl-[acyl-carrier-protein] reductase (n-C14:0) (EC 2.3.1.86), encoded by WP_013283386.1 or WP_013286396.1 or WP_013288301.1 or WP_013288322.1.
- Acyl carrier protein + ATP + Decanoate (n-C10:0) => AMP + Decanoyl-ACP (n-C10:0ACP) + Diphosphate in the cytosol. Acyl-[acyl-carrier-protein] synthetase  (n-C10:0) (EC 6.2.1.20), no gene assigned.
- Decanoyl-ACP (n-C10:0ACP) + H+ + Malonyl-[acyl-carrier protein] => 3-Oxododecanoyl-[acyl-carrier protein] + Acyl carrier protein + CO2 in the cytosol. 3-oxoacyl-[acyl-carrier-protein] synthase (n-C12:0) (EC 2.3.1.86), encoded by WP_013285810.1 or WP_013286637.1 or WP_013286647.1 or WP_013286875.1 or WP_013287166.1 or WP_013287839.1.
- 3-Oxododecanoyl-[acyl-carrier protein] + H+ + NADPH <=> (R)-3-Hydroxydodecanoyl-[acyl-carrier protein] + NADP+ in the cytosol. 3-oxoacyl-[acyl-carrier-protein] reductase (n-C12:0) (EC 2.3.1.86), encoded by WP_013283386.1 or WP_013286396.1 or WP_013288301.1 or WP_013288322.1.
- Acyl carrier protein + ATP + Octanoate (n-C8:0) => AMP + Octanoyl-ACP (n-C8:0ACP) + Diphosphate in the cytosol. Acyl-[acyl-carrier-protein] synthetase  (n-C8:0) (EC 6.2.1.), no gene assigned.
- H+ + Malonyl-[acyl-carrier protein] + Octanoyl-ACP (n-C8:0ACP) => 3-Oxodecanoyl-[acyl-carrier protein] + Acyl carrier protein + CO2 in the cytosol. 3-oxoacyl-[acyl-carrier-protein] synthase (n-C10:0) (EC 2.3.1.86), encoded by WP_013285810.1 or WP_013286637.1 or WP_013286647.1 or WP_013286875.1 or WP_013287166.1 or WP_013287839.1.
- 3-Oxodecanoyl-[acyl-carrier protein] + H+ + NADPH <=> (R)-3-Hydroxydecanoyl-[acyl-carrier protein] + NADP+ in the cytosol. 3-oxoacyl-[acyl-carrier-protein] reductase (n-C10:0) (EC 2.3.1.86), encoded by WP_013283386.1 or WP_013286396.1 or WP_013288301.1 or WP_013288322.1.
- (R)-3-Hydroxydecanoyl-[acyl-carrier protein] => H2O + Trans-Dec-2-enoyl-[acyl-carrier protein] in the cytosol. 3-hydroxyacyl-[acyl-carrier-protein] dehydratase (n-C10:0) (EC 4.2.1.59), no gene assigned.
- Trans-Dec-2-enoyl-[acyl-carrier protein] <=> Cis-dec-3-enoyl-[acyl-carrier protein] (n-C10:1) in the cytosol. Trans-2-decenoyl-ACP isomerase, no gene assigned.
- Cis-dec-3-enoyl-[acyl-carrier protein] (n-C10:1) + H+ + Malonyl-[acyl-carrier protein] => 3-oxo-cis-dodec-5-enoyl-[acyl-carrier protein] + Acyl carrier protein + CO2 in the cytosol. 3-oxoacyl-[acyl-carrier-protein] synthase (n-C12:1) (EC 2.3.1.41), encoded by WP_013285810.1 or WP_013286637.1 or WP_013286647.1 or WP_013287166.1.
- 3-oxo-cis-dodec-5-enoyl-[acyl-carrier protein] + H+ + NADPH => (R)-3-hydroxy-cis-dodec-5-enoyl-[acyl-carrier protein] + NADP+ in the cytosol. 3-oxoacyl-[acyl-carrier-protein] reductase (n-C12:1) (EC 1.1.1.100), encoded by WP_013283386.1 or WP_013286396.1 or WP_013288301.1 or WP_013288322.1.
- (R)-3-hydroxy-cis-dodec-5-enoyl-[acyl-carrier protein] => H2O + Trans-3-cis-5-dodecenoyl-[acyl-carrier protein] in the cytosol. 3-hydroxyacyl-[acyl-carrier-protein] dehydratase (n-C12:1) (EC 4.2.1.61), no gene assigned.
- H+ + NADH + Trans-3-cis-5-dodecenoyl-[acyl-carrier protein] => Cis-dodec-5-enoyl-[acyl-carrier protein] (n-C12:1) + NAD+ in the cytosol. Enoyl-[acyl-carrier-protein] reductase (NADH) (n-C12:1) (EC 1.3.1.9), no gene assigned.
- Cis-dodec-5-enoyl-[acyl-carrier protein] (n-C12:1) + H+ + Malonyl-[acyl-carrier protein] => 3-oxo-cis-myristol-7-eoyl-[acyl-carrier protein] + Acyl carrier protein + CO2 in the cytosol. 3-oxoacyl-[acyl-carrier-protein] synthase (n-C14:1) (EC 2.3.1.41), encoded by WP_013285810.1 or WP_013286637.1 or WP_013286647.1 or WP_013287166.1.
- 3-oxo-cis-myristol-7-eoyl-[acyl-carrier protein] + H+ + NADPH => (R)-3-hydroxy-cis-myristol-7-eoyl-[acyl-carrier protein] + NADP+ in the cytosol. 3-oxoacyl-[acyl-carrier-protein] reductase (n-C14:1) (EC 1.1.1.100), encoded by WP_013283386.1 or WP_013286396.1 or WP_013288301.1 or WP_013288322.1.
- (R)-3-hydroxy-cis-myristol-7-eoyl-[acyl-carrier protein] => H2O + Trans-3-cis-7-myristoleoyl-[acyl-carrier protein] in the cytosol. 3-hydroxyacyl-[acyl-carrier-protein] dehydratase (n-C14:1) (EC 4.2.1.61), no gene assigned.
- H+ + NADPH + Trans-3-cis-7-myristoleoyl-[acyl-carrier protein] => NADP+ + Cis-tetradec-7-enoyl-[acyl-carrier protein] (n-C14:1) in the cytosol. Enoyl-[acyl-carrier-protein] reductase (NADPH) (n-C14:1) (EC 1.3.1.10), no gene assigned.
- 2 D-Alanine + ATP <=> ADP + D-Alanyl-D-alanine + H+ + Phosphate in the cytosol. D-alanine-D-alanine ligase (reversible) (EC 6.3.2.4), encoded by WP_013284183.1 or WP_013284545.1 or WP_013289379.1.
- D-Alanyl-D-alanine + ATP + UDP-N-acetylmuramoyl-L-alanyl-D-gamma-glutamyl-meso-2,6-diaminopimelate => ADP + H+ + Phosphate + UDP-N-acetylmuramoyl-L-alanyl-D-glutamyl-meso-2,6-diaminopimeloyl-D-alanyl-D-alanine in the cytosol. UDP-N-acetylmuramoyl-L-alanyl-D-glutamyl-meso-2,6-diaminopimeloyl-D-alanyl-D-alanine synthetase (EC 6.3.2.10), encoded by WP_013287605.1.
- Undecaprenyl phosphate + UDP-N-acetylmuramoyl-L-alanyl-D-glutamyl-meso-2,6-diaminopimeloyl-D-alanyl-D-alanine => Undecaprenyl-diphospho-N-acetylmuramoyl-L-alanyl-D-glutamyl-meso-2,6-diaminopimeloyl-D-alanyl-D-alanine + UMP in the cytosol. Phospho-N-acetylmuramoyl-pentapeptide-transferase (meso-2,6-diaminopimelate) (EC 2.7.8.13), encoded by WP_013285107.1.
- UDP-N-acetyl-D-glucosamine + Undecaprenyl-diphospho-N-acetylmuramoyl-L-alanyl-D-glutamyl-meso-2,6-diaminopimeloyl-D-alanyl-D-alanine => H+ + Undecaprenyl-diphospho-N-acetylmuramoyl-(N-acetylglucosamine)-L-ala-D-glu-meso-2,6-diaminopimeloyl-D-ala-D-ala + UDP in the cytosol. UDP-N-acetylglucosamine-N-acetylmuramyl-(pentapeptide)pyrophosphoryl-undecaprenol N-acetylglucosamine transferase (EC 2.4.1.227), encoded by WP_013286548.1 or WP_013287602.1 or WP_013289269.1.
- Undecaprenyl-diphospho-N-acetylmuramoyl-(N-acetylglucosamine)-L-ala-D-glu-meso-2,6-diaminopimeloyl-D-ala-D-ala [cytosol] <=> Undecaprenyl-diphospho-N-acetylmuramoyl-(N-acetylglucosamine)-L-ala-D-glu-meso-2,6-diaminopimeloyl-D-ala-D-ala [extracellular space]. PBP substrate translocator, encoded by WP_013283315.1.
- Ethanolamine => Acetaldehyde + Ammonium in the cytosol. Ethanolamine ammonia-lyase (EC 4.3.1.7), no gene assigned.
- ATP [cytosol] + CoA [cytosol] + Decanoate (n-C10:0) [periplasm] + H+ [periplasm] => AMP [cytosol] + Decanoyl-CoA (n-C10:0CoA) [cytosol] + H+ [cytosol] + Diphosphate [cytosol]. Fatty-acid-CoA ligase (decanoate transport via vectoral Co-A coupling), encoded by WP_013283682.1 or WP_013285923.1 or WP_013286623.1 or WP_013286855.1 or WP_013287052.1 or WP_013287676.1.
- Decanoyl-CoA (n-C10:0CoA) + H2O => CoA + Decanoate (n-C10:0) + H+ in the cytosol. Fatty-acid-CoA thioesterase (decanoate) (EC 3.1.2.2), encoded by WP_013287530.1.
- ATP [cytosol] + CoA [cytosol] + Dodecanoate (n-C12:0) [periplasm] + H+ [periplasm] => AMP [cytosol] + Dodecanoyl-CoA (n-C12:0CoA) [cytosol] + H+ [cytosol] + Diphosphate [cytosol]. Fatty-acid-CoA ligase (dodecanoate transport via vectoral Co-A coupling), encoded by WP_013283682.1 or WP_013285923.1 or WP_013286623.1 or WP_013286855.1 or WP_013287052.1 or WP_013287676.1.
- Dodecanoyl-CoA (n-C12:0CoA) + H2O => CoA + Dodecanoate (n-C12:0) + H+ in the cytosol. Fatty-acid-CoA thioesterase (dodecanoate) (EC 3.1.2.2), encoded by WP_013287530.1.
- ATP [cytosol] + CoA [cytosol] + H+ [periplasm] + Tetradecanoate (n-C14:0) [periplasm] => AMP [cytosol] + H+ [cytosol] + Diphosphate [cytosol] + Tetradecanoyl-CoA (n-C14:0CoA) [cytosol]. Fatty-acid-CoA ligase (tetradecanoate transport via vectoral Co-A coupling), encoded by WP_013283682.1 or WP_013285923.1 or WP_013286623.1 or WP_013286855.1 or WP_013287052.1 or WP_013287676.1.
- H2O + Tetradecanoyl-CoA (n-C14:0CoA) => CoA + H+ + Tetradecanoate (n-C14:0) in the cytosol. Fatty-acid-CoA thioesterase (tetradecanoate) (EC 3.1.2.2), encoded by WP_013285792.1 or WP_013287530.1.
- ATP [cytosol] + CoA [cytosol] + H+ [periplasm] + Tetradecenoate (n-C14:1) [periplasm] => AMP [cytosol] + H+ [cytosol] + Diphosphate [cytosol] + Tetradecenoyl-CoA (n-C14:1CoA) [cytosol]. Fatty-acid-CoA ligase (tetradecenoate transport via vectoral Co-A coupling), encoded by WP_013283682.1 or WP_013285923.1 or WP_013286623.1 or WP_013286855.1 or WP_013287052.1 or WP_013287676.1.
- H2O + Tetradecenoyl-CoA (n-C14:1CoA) => CoA + H+ + Tetradecenoate (n-C14:1) in the cytosol. Fatty-acid-CoA thioesterase (tetradecenoate), encoded by WP_013287530.1.
- ATP [cytosol] + CoA [cytosol] + H+ [periplasm] + Hexadecanoate (n-C16:0) [periplasm] => AMP [cytosol] + H+ [cytosol] + Palmitoyl-CoA (n-C16:0CoA) [cytosol] + Diphosphate [cytosol]. Fatty-acid-CoA ligase (hexadecanoate transport via vectoral Co-A coupling), encoded by WP_013283682.1 or WP_013285923.1 or WP_013286623.1 or WP_013286855.1 or WP_013287052.1 or WP_013287676.1.
- H2O + Palmitoyl-CoA (n-C16:0CoA) => CoA + H+ + Hexadecanoate (n-C16:0) in the cytosol. Fatty-acid-CoA thioesterase (hexadecanoate) (EC 3.1.2.22), encoded by WP_013285792.1 or WP_013287530.1.
- ATP [cytosol] + CoA [cytosol] + H+ [periplasm] + Hexadecenoate (n-C16:1) [periplasm] => AMP [cytosol] + H+ [cytosol] + Hexadecenoyl-CoA (n-C16:1CoA) [cytosol] + Diphosphate [cytosol]. Fatty-acid-CoA ligase (hexadecenoate transport via vectoral Co-A coupling), encoded by WP_013283682.1 or WP_013285923.1 or WP_013286623.1 or WP_013286855.1 or WP_013287052.1 or WP_013287676.1.
- H2O + Hexadecenoyl-CoA (n-C16:1CoA) => CoA + H+ + Hexadecenoate (n-C16:1) in the cytosol. Fatty-acid-CoA thioesterase (hexadecenoate), encoded by WP_013285792.1 or WP_013287530.1.
- ATP [cytosol] + CoA [cytosol] + H+ [periplasm] + Octadecanoate (n-C18:0) [periplasm] => AMP [cytosol] + H+ [cytosol] + Diphosphate [cytosol] + Stearoyl-CoA (n-C18:0CoA) [cytosol]. Fatty-acid-CoA ligase (octadecanoate transport via vectoral Co-A coupling), encoded by WP_013283682.1 or WP_013285923.1 or WP_013286623.1 or WP_013286855.1 or WP_013287052.1 or WP_013287676.1.
- H2O + Stearoyl-CoA (n-C18:0CoA) => CoA + H+ + Octadecanoate (n-C18:0) in the cytosol. Fatty-acid-CoA thioesterase (octadecanoate) (EC 3.1.2.2), encoded by WP_013287530.1.
- ATP [cytosol] + CoA [cytosol] + H+ [periplasm] + Octadecenoate (n-C18:1) [periplasm] => AMP [cytosol] + H+ [cytosol] + Octadecenoyl-CoA (n-C18:1CoA) [cytosol] + Diphosphate [cytosol]. Fatty-acid-CoA ligase (octadecenoate transport via vectoral Co-A coupling), encoded by WP_013283682.1 or WP_013285923.1 or WP_013286623.1 or WP_013286855.1 or WP_013287052.1 or WP_013287676.1.
- H2O + Octadecenoyl-CoA (n-C18:1CoA) => CoA + H+ + Octadecenoate (n-C18:1) in the cytosol. Fatty-acid-CoA thioesterase (octadecenoate), encoded by WP_013287530.1.
- ATP [cytosol] + CoA [cytosol] + H+ [periplasm] + Hexanoate (n-C6:0) [periplasm] => AMP [cytosol] + H+ [cytosol] + Hexanoyl-CoA (n-C6:0CoA) [cytosol] + Diphosphate [cytosol]. Fatty-acid-CoA ligase (hexanoate transport via vectoral Co-A coupling), encoded by WP_013283682.1 or WP_013285923.1 or WP_013286623.1 or WP_013286855.1 or WP_013287052.1 or WP_013287676.1.
- H2O + Hexanoyl-CoA (n-C6:0CoA) => CoA + H+ + Hexanoate (n-C6:0) in the cytosol. Fatty-acid-CoA thioesterase (hexanoate), encoded by WP_013287530.1.
- ATP [cytosol] + CoA [cytosol] + H+ [periplasm] + Octanoate (n-C8:0) [periplasm] => AMP [cytosol] + H+ [cytosol] + Octanoyl-CoA (n-C8:0CoA) [cytosol] + Diphosphate [cytosol]. Fatty-acid-CoA ligase (octanoate transport via vectoral Co-A coupling), encoded by WP_013283682.1 or WP_013285923.1 or WP_013286623.1 or WP_013286855.1 or WP_013287052.1 or WP_013287676.1.
- H2O + Octanoyl-CoA (n-C8:0CoA) => CoA + H+ + Octanoate (n-C8:0) in the cytosol. Fatty-acid-CoA thioesterase (octanoate), encoded by WP_013287530.1.
- Acetyl-CoA + D-Glucosamine 1-phosphate => N-Acetyl-D-glucosamine 1-phosphate + CoA + H+ in the cytosol. Glucosamine-1-phosphate N-acetyltransferase (EC 2.3.1.157), encoded by WP_013283955.1 or WP_049794840.1 or WP_083791316.1.
- N-Acetyl-D-glucosamine 1-phosphate + H+ + UTP => Diphosphate + UDP-N-acetyl-D-glucosamine in the cytosol. UDP-N-acetylglucosamine diphosphorylase (EC 2.7.7.23), encoded by WP_013283955.1 or WP_049794840.1 or WP_083791316.1.
- Phosphoenolpyruvate + UDP-N-acetyl-D-glucosamine => Phosphate + UDP-N-acetyl-3-O-(1-carboxyvinyl)-D-glucosamine in the cytosol. UDP-N-acetylglucosamine 1-carboxyvinyltransferase (EC 2.5.1.7), encoded by WP_030271442.1 or WP_030273035.1.
- H+ + NADPH + UDP-N-acetyl-3-O-(1-carboxyvinyl)-D-glucosamine => NADP+ + UDP-N-acetylmuramate in the cytosol. UDP-N-acetylenolpyruvoylglucosamine reductase (EC 1.3.1.98), encoded by WP_013288786.1.
- L-Alanine + ATP + UDP-N-acetylmuramate => ADP + H+ + Phosphate + UDP-N-acetylmuramoyl-L-alanine in the cytosol. UDP-N-acetylmuramoyl-L-alanine synthetase (EC 6.3.2.8), encoded by WP_013287601.1.
- ATP + D-Glutamate + UDP-N-acetylmuramoyl-L-alanine => ADP + H+ + Phosphate + UDP-N-acetylmuramoyl-L-alanyl-D-glutamate in the cytosol. UDP-N-acetylmuramoyl-L-alanyl-D-glutamate synthetase (EC 6.3.2.9), encoded by WP_013287353.1.
- Meso-2,6-Diaminoheptanedioate + ATP + UDP-N-acetylmuramoyl-L-alanyl-D-glutamate => ADP + H+ + Phosphate + UDP-N-acetylmuramoyl-L-alanyl-D-gamma-glutamyl-meso-2,6-diaminopimelate in the cytosol. UDP-N-acetylmuramoyl-L-alanyl-D-glutamyl-meso-2,6-diaminopimelate synthetase (EC 6.3.2.13), encoded by WP_013287606.1 or WP_013287611.1.
- CTP + D-Glucose 1-phosphate + H+ <=> Diphosphate + CDP-glucose in the cytosol. Alpha-D-glucose cytidylyltransferase (EC 2.7.7.33), no gene assigned.
- CDP-glucose => H2O + CDP-4-dehydro-6-deoxy-D-glucose in the cytosol. CDP glucose 4 6 dehydratase (EC 4.2.1.45), no gene assigned.
- H+ + NADH + CDP-4-dehydro-6-deoxy-D-glucose => H2O + NAD+ + CDP-4-dehydro-3-6-dideoxy-D-glucose in the cytosol. CDP 4 dehydro 6 deoxyglucose reductase, no gene assigned.
- H+ + NADH + CDP-4-dehydro-3-6-dideoxy-D-glucose => NAD+ + CDP-abequose in the cytosol. CDP abequose synthase, no gene assigned.
- DTTP + D-Glucose 1-phosphate + H+ => DTDPglucose + Diphosphate in the cytosol. Glucose-1-phosphate thymidylyltransferase (EC 2.7.7.24), encoded by WP_013283731.1 or WP_013284379.1 or WP_013287171.1.
- DTDPglucose => DTDP-4-dehydro-6-deoxy-D-glucose + H2O in the cytosol. DTDPglucose 4,6-dehydratase (EC 4.2.1.46), encoded by WP_013283303.1 or WP_013283732.1 or WP_013284380.1 or WP_013286556.1 or WP_013287172.1.
- DTDP-4-dehydro-6-deoxy-D-glucose => DTDP-4-dehydro-6-deoxy-L-mannose in the cytosol. DTDP-4-dehydrorhamnose 3,5-epimerase (EC 5.1.3.13), encoded by WP_013284378.1.
- DTDP-4-dehydro-6-deoxy-L-mannose + H+ + NADPH => DTDP-L-rhamnose + NADP+ in the cytosol. DTDP-4-dehydrorhamnose reductase (EC 1.1.1.133), encoded by WP_013284381.1.
- D-Glucose 1-phosphate + H+ + UTP => Diphosphate + UDPglucose in the cytosol. UTP-glucose-1-phosphate uridylyltransferase (irreversible) (EC 2.7.7.9), encoded by WP_013283914.1 or WP_013289281.1.
- H2O + 2 NAD+ + UDPglucose => 3 H+ + 2 NADH + UDP-D-glucuronate in the cytosol. UDPglucose 6-dehydrogenase (EC 1.1.1.22), encoded by WP_013284143.1 or WP_013285305.1.
- D-Fructose 6-phosphate + L-Glutamine => D-Glucosamine 6-phosphate + L-Glutamate in the cytosol. Glutamine-fructose-6-phosphate transaminase (EC 2.6.1.16), encoded by WP_013288568.1 or WP_041799113.1.
- D-Glucosamine 1-phosphate <=> D-Glucosamine 6-phosphate in the cytosol. Phosphoglucosamine mutase (EC 5.4.2.10), no gene assigned.
- H2O + 1D-myo-Inositol 1-phosphate => Myo-Inositol + Phosphate in the cytosol. Myo-inositol 1-phosphatase (EC 3.1.3.25), encoded by WP_013284788.1 or WP_013285774.1 or WP_013288715.1.
- Acetyl-CoA + Undecaprenyl diphosphate galactose-rhamnose-mannose-abequose => CoA + Undecaprenyl diphosphate galactose-rhamnose-mannose-abequose-acetyl in the cytosol. O-antigen Acetyl-Transferase, no gene assigned.
- H2O + Undecaprenyl diphosphate => H+ + Phosphate + Undecaprenyl phosphate in the cytosol. Undecaprenyl-diphosphatase, encoded by WP_013286073.1.
- GDP-D-mannose + H2O => GMP + 2 H+ + D-Mannose 1-phosphate in the cytosol. GDP-mannose phyrophosphatase (EC 3.6.1.21), no gene assigned.
- GDP + H+ + D-Mannose 1-phosphate => GDP-D-mannose + Phosphate in the cytosol. Mannose-1-phosphate guanylyltransferase (GDP) (EC 2.7.7.22), encoded by WP_013284150.1 or WP_013286648.1 or WP_049794840.1.

Genes: WP_013283386.1, WP_013286396.1, WP_013288301.1, WP_013288322.1, WP_013285810.1, WP_013286637.1, WP_013286647.1, WP_013286875.1, WP_013287166.1, WP_013287839.1, WP_013284183.1, WP_013284545.1, WP_013289379.1, WP_013287530.1, WP_013285792.1, WP_013283682.1, WP_013285923.1, WP_013286623.1, WP_013286855.1, WP_013287052.1, WP_013287676.1, WP_013283955.1, WP_049794840.1, WP_083791316.1, WP_013283731.1, WP_013284379.1, WP_013287171.1, WP_013283914.1, WP_013289281.1, WP_013288568.1, WP_041799113.1, WP_013284150.1, WP_013286648.1, WP_013284788.1, WP_013285774.1, WP_013288715.1, WP_013285107.1, WP_013284378.1, WP_013284381.1, WP_013283303.1, WP_013283732.1, WP_013284380.1, WP_013286556.1, WP_013287172.1, WP_013287606.1, WP_013287611.1, WP_013283315.1, WP_030271442.1, WP_030273035.1, WP_013286548.1, WP_013287602.1, WP_013289269.1, WP_013287353.1, WP_013287601.1, WP_013288786.1, WP_013286073.1, WP_013284143.1, WP_013285305.1, WP_013287605.1

Subsystem: Cell Envelope Biosynthesis